SRR9222129.asm1 (Gibbons-Lab/2021_microbiome_course_data): Glycine, serine and threonine metabolism
Organism: an organism or community that the file does not name
5 reactions and 8 genes.
The model file names no subsystems; reactions are grouped by the subsystem or pathway that their identifiers have in BiGG, VMH, KEGG or MetaCyc, so a group may be only a fragment of its pathway.

1. CHOLD3
   Choline + NADP+ => Betaine aldehyde + H+ + NADPH  (cytosol)
   Genes: k141_44_77

2. Betaine-aldehyde dehydrogenase (BETALDHx), EC 1.2.1.8
   Betaine aldehyde + H2O + NAD+ => Glycine betaine + 2 H+ + NADH  (cytosol)
   Genes: k141_68_85

3. Glycine-cleavage complex (GCCa), EC 1.4.4.2
   Glycine + H+ + Lipoylprotein S2X => S Aminomethyldihydrolipoylprotein CH6NS2X + CO2  (cytosol)
   Genes: k141_62_8

4. 2-Oxobutanoate dehydrogenase, cytosolic (OBDHc)
   2-Oxobutanoate + CoA + NAD+ => CO2 + NADH + Propanoyl-CoA  (cytosol)
   Genes: (k141_29_170 and k141_62_5 and k141_78_79) or (k141_62_5 and k141_78_77 and k141_78_79)

5. L-serine ammonia-lyase (SER_AL), EC 4.3.1.15, 4.3.1.17, 4.3.1.19
   L-Serine => H+ + Ammonia + Pyruvate  (cytosol)
   Genes: k141_74_187

Genes: k141_68_85, k141_44_77, k141_62_8, k141_29_170, k141_62_5, k141_78_79, k141_78_77, k141_74_187